Fatty Acid Degradation in an organism or community that the file does not name
Subsystem of SRR9206141.asm1 (Gibbons-Lab/2021_microbiome_course_data), a genome-scale metabolic model of an organism or community that the file does not name. It holds 6 reactions and 7 genes.
The model file names no subsystems; reactions are grouped by the subsystem or pathway that their identifiers have in BiGG, VMH, KEGG or MetaCyc, so a group may be only a fragment of its pathway.

- Crotonoyl-CoA + H+ + NADH → Butanoyl-CoA + NAD+ in the cytosol. Acyl-CoA dehydrogenase (butanoyl-CoA) (EC 1.3.1.44, 1.3.1.9, 1.3.99.2), encoded by k141_65_278.
- H+ + Trans-Hex-2-enoyl-CoA + NADH ⇌ Hexanoyl-CoA (n-C6:0CoA) + NAD+ in the cytosol. Acyl-CoA dehydrogenase (hexanoyl-CoA) (EC 1.3.1.44), encoded by k141_65_278.
- NAD+ + Octanoyl-CoA (n-C8:0CoA) ⇌ H+ + NADH + Trans-Oct-2-enoyl-CoA in the cytosol. Acyl-CoA dehydrogenase (octanoyl-CoA) (EC 1.3.99.3), encoded by k141_65_278.
- ATP + CoA + Tetradecanoate (n-C14:0) → AMP + Diphosphate + Tetradecanoyl-CoA (n-C14:0CoA) in the cytosol. Fatty acid  CoA ligase  tetradecanoate, encoded by k141_1_18 or k141_37_15 or k141_54_169 or k141_54_93 or k141_92_88.
- NAD+ + Tetradecanoyl-CoA (n-C14:0CoA) ⇌ H+ + NADH + Trans-Tetradec-2-enoyl-CoA in the cytosol. Acyl-CoA dehydrogenase (tetradecanoyl-CoA) (EC 1.3.99.3), encoded by k141_65_278.
- (S)-3-Hydroxybutanoyl-CoA + 4 H+ → Crotonyl-CoA + H2O in the cytosol. HBCH, encoded by k141_144_58.

Genes: k141_65_278, k141_1_18, k141_37_15, k141_54_169, k141_54_93, k141_92_88, k141_144_58